# Biosynthesis of secondary metabolites - Klebsiella huaxiensis (part 3 of 3)
KEGG pathway klw01110
Organism: Klebsiella huaxiensis (Prokaryotes > Bacteria > Enterobacteria > Klebsiella)
Genes are placed on KEGG's reference pathway by orthology. The organism may not use every step.

## Further reactions
  sn-Glycerol 3-phosphate <=> Glycerone phosphate. sn-Glycerol 3-phosphate + FAD <=> Glycerone phosphate + FADH2 (R00848, EC 1.1.5.3). Catalysed by glycerol-3-phosphate dehydrogenase: DA718_02125; glycerol-3-phosphate dehydrogenase subunit B: glpB (DA718_08665); glycerol-3-phosphate dehydrogenase subunit C: glpC (DA718_08660).
  sn-Glycerol 3-phosphate <=> 1-Acyl-sn-glycerol 3-phosphate. sn-Glycerol 3-phosphate + Acyl-CoA <=> 1-Acyl-sn-glycerol 3-phosphate + CoA (R00851, EC 2.3.1.15). Catalysed by glycerol-3-phosphate O-acyltransferase: plsB (DA718_27525).
  sn-Glycerol 3-phosphate <=> 1-Acyl-sn-glycerol 3-phosphate. Acyl phosphate + sn-Glycerol 3-phosphate <=> 1-Acyl-sn-glycerol 3-phosphate + Orthophosphate (R12241, EC 2.3.1.275). Catalysed by acyl phosphate:glycerol-3-phosphate acyltransferase: plsY (DA718_03975).
  D-Ribulose 5-phosphate <=> D-Xylulose 5-phosphate (R01529, EC 5.1.3.1). Catalysed by ribulose-phosphate 3-epimerase: DA718_02270.
  2-Polyprenyl-6-methoxyphenol <=> 2-Polyprenyl-6-methoxy-1,4-benzoquinone. 2-Polyprenyl-6-methoxyphenol + Oxygen <=> 2-Polyprenyl-6-methoxy-1,4-benzoquinone + H2O (R08773, EC 1.14.13.-). Catalysed by 2-octaprenyl-6-methoxyphenol hydroxylase: DA718_04645.
  2-Polyprenyl-6-methoxy-1,4-benzoquinone <=> 2-Polyprenyl-3-methyl-6-methoxy-1,4-benzoquinone. 2-Polyprenyl-6-methoxy-1,4-benzoquinone + S-Adenosyl-L-methionine <=> 2-Polyprenyl-3-methyl-6-methoxy-1,4-benzoquinone + S-Adenosyl-L-homocysteine (R08774). Catalysed by demethylmenaquinone methyltransferase / 2-methoxy-6-polyprenyl-1,4-benzoquinol methylase: ubiE.
  2-Polyprenyl-3-methyl-6-methoxy-1,4-benzoquinone <=> 2-Polyprenyl-3-methyl-5-hydroxy-6-methoxy-1,4-benzoquinone. 2-Polyprenyl-3-methyl-6-methoxy-1,4-benzoquinone + Reduced acceptor + Oxygen <=> 2-Polyprenyl-3-methyl-5-hydroxy-6-methoxy-1,4-benzoquinone + Acceptor + H2O (R08775, EC 1.14.13.-). Catalysed by 3-demethoxyubiquinol 3-hydroxylase: DA718_19995.
  D-Fructose 6-phosphate <=> D-Fructose 1,6-bisphosphate. ATP + D-Fructose 6-phosphate <=> ADP + D-Fructose 1,6-bisphosphate (R00756, EC 2.7.1.11). Catalysed by 6-phosphofructokinase 1: pfkA (DA718_28870); 6-phosphofructokinase 2: pfkB (DA718_11830).
  D-Fructose 1,6-bisphosphate <=> Glycerone phosphate + D-Glyceraldehyde 3-phosphate (R01068, EC 4.1.2.13). Catalysed by fructose-bisphosphate aldolase, class II: fbaA (DA718_04560), DA718_09550; fructose-bisphosphate aldolase, class I: fbaB (DA718_09345).
  D-Glyceraldehyde 3-phosphate <=> Glycerone phosphate (R01015, EC 5.3.1.1). Catalysed by triosephosphate isomerase (TIM): DA718_00660.
  D-Glyceraldehyde 3-phosphate <=> 3-Phospho-D-glyceroyl phosphate. D-Glyceraldehyde 3-phosphate + Orthophosphate + NAD+ <=> 3-Phospho-D-glyceroyl phosphate + NADH + H+ (R01061, EC 1.2.1.12). Catalysed by glyceraldehyde 3-phosphate dehydrogenase (phosphorylating): gap (DA718_15425), gap (DA718_15715), gapA (DA718_16680).
  D-Glyceraldehyde 3-phosphate + D-Fructose 6-phosphate <=> D-Erythrose 4-phosphate + D-Xylulose 5-phosphate. D-Fructose 6-phosphate + D-Glyceraldehyde 3-phosphate <=> D-Erythrose 4-phosphate + D-Xylulose 5-phosphate (R01067, EC 2.2.1.1). Catalysed by transketolase: tkt (DA718_04510), tkt (DA718_07730), DA718_08385, DA718_08390, tkt (DA718_12325), tkt (DA718_12435), tkt (DA718_17035), DA718_18625, DA718_18630, DA718_19175, DA718_19180, DA718_20520, DA718_20525.
  D-Glyceraldehyde 3-phosphate + Sedoheptulose 7-phosphate <=> D-Xylulose 5-phosphate + D-Ribose 5-phosphate. Sedoheptulose 7-phosphate + D-Glyceraldehyde 3-phosphate <=> D-Ribose 5-phosphate + D-Xylulose 5-phosphate (R01641, EC 2.2.1.1). Catalysed by transketolase: tkt, DA718_08385, DA718_08390, DA718_18625, DA718_18630, DA718_19175, DA718_19180, DA718_20520, DA718_20525.
  D-Ribose 5-phosphate <=> 5-Phospho-alpha-D-ribose 1-diphosphate. ATP + D-Ribose 5-phosphate <=> AMP + 5-Phospho-alpha-D-ribose 1-diphosphate (R01049, EC 2.7.6.1). Catalysed by ribose-phosphate pyrophosphokinase: DA718_02410, DA718_11550.
  D-Ribose 5-phosphate <=> D-Ribulose 5-phosphate (R01056, EC 5.3.1.6). Catalysed by ribose 5-phosphate isomerase A: rpiA (DA718_04610); ribose 5-phosphate isomerase B: rpiB (DA718_17045), rpiB (DA718_27210).
  D-Glyceraldehyde 3-phosphate + Sedoheptulose 7-phosphate <=> D-Erythrose 4-phosphate + D-Fructose 6-phosphate. Sedoheptulose 7-phosphate + D-Glyceraldehyde 3-phosphate <=> D-Erythrose 4-phosphate + D-Fructose 6-phosphate (R08575, EC 2.2.1.2). Catalysed by transaldolase: tal (DA718_12295), tal (DA718_12430), tal (DA718_17040), tal (DA718_24350).
  D-Fructose 6-phosphate <=> D-Fructose 1,6-bisphosphate. D-Fructose 1,6-bisphosphate + H2O <=> D-Fructose 6-phosphate + Orthophosphate (R00762, EC 3.1.3.11). Catalysed by fructose-1,6-bisphosphatase II: glpX (DA718_00680), DA718_04530; fructose-1,6-bisphosphatase I: DA718_25940.
  L-2-Aminoadipate <=> 2-Oxoadipate. L-2-Aminoadipate + 2-Oxoglutarate <=> 2-Oxoadipate + L-Glutamate (R01939, EC 2.6.1.39). Catalysed by 2-aminoadipate transaminase: DA718_04285, DA718_18080.
  2-Oxoadipate <=> Glutaryl-CoA. 2-Oxoadipate + CoA + NAD+ <=> Glutaryl-CoA + CO2 + NADH + H+ (R01933, EC 1.2.1.-). Catalysed by dihydrolipoyl dehydrogenase: lpdA; 2-oxoglutarate dehydrogenase E2 component (dihydrolipoamide succinyltransferase): odhB.
  Indole <=> L-Tryptophan. L-Serine + Indole <=> L-Tryptophan + H2O (R00674, EC 4.2.1.20). Catalysed by tryptophan synthase alpha chain: DA718_16335; tryptophan synthase beta chain: trpB.
  S-Adenosyl-L-methionine <=> S-Adenosylmethioninamine. S-Adenosyl-L-methionine + H+ <=> S-Adenosylmethioninamine + CO2 (R00178, EC 4.1.1.50). Catalysed by S-adenosylmethionine decarboxylase: DA718_23600.
  Shikimate <=> 3-Dehydroshikimate. Shikimate + PQQ <=> 3-Dehydroshikimate + PQQH2 (R02415, EC 1.1.5.8). Catalysed by quinate dehydrogenase (quinone): DA718_12480, DA718_15375.
  L-Arginine <=> Urea + L-Ornithine. L-Arginine + H2O <=> L-Ornithine + Urea (R00551, EC 3.5.3.1). Catalysed by arginase: DA718_14200.
  L-Arginine <=> Agmatine. L-Arginine <=> Agmatine + CO2 (R00566, EC 4.1.1.19). Catalysed by arginine decarboxylase: speA (DA718_04490).
  Agmatine <=> Putrescine. Agmatine + H2O <=> Putrescine + Urea (R01157, EC 3.5.3.11). Catalysed by agmatinase: speB (DA718_04500).
  Prephenate <=> 3-(4-Hydroxyphenyl)pyruvate. Prephenate + NAD+ <=> 3-(4-Hydroxyphenyl)pyruvate + CO2 + NADH + H+ (R01728, EC 1.3.1.12). Catalysed by chorismate mutase / prephenate dehydrogenase: tyrA.
  Isocitrate <=> Oxalosuccinate. Isocitrate + NADP+ <=> Oxalosuccinate + NADPH + H+ (R01899, EC 1.1.1.42). Catalysed by isocitrate dehydrogenase: DA718_16930.
  Oxalosuccinate <=> 2-Oxoglutarate. Oxalosuccinate <=> 2-Oxoglutarate + CO2 (R00268, EC 1.1.1.42). Catalysed by isocitrate dehydrogenase: DA718_16930.
  (S)-Malate <=> Oxaloacetate. (S)-Malate + Quinone <=> Oxaloacetate + Hydroquinone (R00361, EC 1.1.5.4). Catalysed by malate dehydrogenase (quinone): mqo (DA718_08760), mqo (DA718_13360).
  (S)-Malate <=> Fumarate. (S)-Malate <=> Fumarate + H2O (R01082, EC 4.2.1.2). Catalysed by fumarate hydratase D: fumD (DA718_12035); fumarate hydratase, class I: DA718_13165, DA718_13310, DA718_19645; fumarate hydratase, class II: fumC (DA718_13170); fumarate hydratase E: DA718_04535.
  D-Glucose 1-phosphate <=> alpha-D-Glucose 6-phosphate (R00959, EC 5.4.2.2). Catalysed by phosphoglucomutase: DA718_19885.
  alpha-D-Glucose 6-phosphate <=> beta-D-Glucose 6-phosphate (R02739, EC 5.1.3.15, 5.3.1.9). Catalysed by glucose-6-phosphate 1-epimerase: DA718_10665, DA718_16685; glucose-6-phosphate isomerase: DA718_27590; glucose-6-phosphate isomerase, archaeal: DA718_24210, DA718_24215.
  beta-D-Glucose 6-phosphate <=> D-Glucono-1,5-lactone 6-phosphate. beta-D-Glucose 6-phosphate + NADP+ <=> D-Glucono-1,5-lactone 6-phosphate + NADPH + H+ (R02736, EC 1.1.1.363, 1.1.1.49). Catalysed by glucose-6-phosphate 1-dehydrogenase: zwf (DA718_11015).
  D-Glucono-1,5-lactone 6-phosphate <=> 6-Phospho-D-gluconate. D-Glucono-1,5-lactone 6-phosphate + H2O <=> 6-Phospho-D-gluconate (R02035, EC 3.1.1.31). Catalysed by 6-phosphogluconolactonase: DA718_19430, DA718_25850.
  6-Phospho-D-gluconate <=> D-Ribulose 5-phosphate. 6-Phospho-D-gluconate + NADP+ <=> D-Ribulose 5-phosphate + CO2 + NADPH + H+ (R01528, EC 1.1.1.44). Catalysed by 6-phosphogluconate dehydrogenase: gndA (DA718_09795).
  6-Phospho-D-gluconate <=> D-Ribulose 5-phosphate. 6-Phospho-D-gluconate + NAD+ <=> D-Ribulose 5-phosphate + CO2 + NADH + H+ (R10221, EC 1.1.1.343). Catalysed by 6-phosphogluconate dehydrogenase: gndA.
  beta-D-Glucose 6-phosphate <=> D-Glucono-1,5-lactone 6-phosphate. beta-D-Glucose 6-phosphate + NAD+ <=> D-Glucono-1,5-lactone 6-phosphate + NADH + H+ (R10907, EC 1.1.1.363). Catalysed by glucose-6-phosphate 1-dehydrogenase: zwf.
  alpha-D-Glucose 6-phosphate <=> beta-D-Fructose 6-phosphate (R02740, EC 5.3.1.9). Catalysed by glucose-6-phosphate isomerase: DA718_27590; glucose-6-phosphate isomerase, archaeal: DA718_24210, DA718_24215.
  alpha-D-Glucose 6-phosphate <=> D-Fructose 6-phosphate (R13199, EC 5.3.1.9). Catalysed by glucose-6-phosphate isomerase: DA718_27590; glucose-6-phosphate isomerase, archaeal: DA718_24210, DA718_24215.
  D-Glucose 1-phosphate <=> D-Glucose 6-phosphate (R08639, EC 5.4.2.2). Catalysed by phosphoglucomutase: DA718_19885.
  D-Glucose 6-phosphate <=> D-Glucose. ATP + D-Glucose <=> ADP + D-Glucose 6-phosphate (R00299, EC 2.7.1.2). Catalysed by glucokinase: DA718_08075.
  D-Glucono-1,5-lactone <=> D-Gluconic acid. D-Glucono-1,5-lactone + H2O <=> D-Gluconic acid (R01519, EC 3.1.1.17). Catalysed by gluconolactonase: DA718_00745, DA718_01055.
  D-Gluconic acid <=> 6-Phospho-D-gluconate. ATP + D-Gluconic acid <=> ADP + 6-Phospho-D-gluconate (R01737, EC 2.7.1.12). Catalysed by gluconokinase: DA718_02055, DA718_24095.
  D-Glucose <=> D-Glucono-1,5-lactone. D-Glucose + Ubiquinone <=> D-Glucono-1,5-lactone + Ubiquinol (R06620, EC 1.1.5.2). Catalysed by quinoprotein glucose dehydrogenase: DA718_23570.
  D-Glucose 6-phosphate <=> D-Fructose 6-phosphate (R00771, EC 5.3.1.9). Catalysed by glucose-6-phosphate isomerase: DA718_27590; glucose-6-phosphate isomerase, archaeal: DA718_24210, DA718_24215.
  1D-myo-Inositol 3-phosphate <=> myo-Inositol. 1D-myo-Inositol 3-phosphate + H2O <=> myo-Inositol + Orthophosphate (R01187, EC 3.1.3.25). Catalysed by myo-inositol-1(or 4)-monophosphatase: suhB (DA718_07415), DA718_20325, DA718_27390.
  myo-Inositol <=> 2,4,6/3,5-Pentahydroxycyclohexanone. myo-Inositol + NAD+ <=> 2,4,6/3,5-Pentahydroxycyclohexanone + NADH + H+ (R01183, EC 1.1.1.18). Catalysed by myo-inositol 2-dehydrogenase / D-chiro-inositol 1-dehydrogenase: DA718_09995, DA718_20985, DA718_25670.
  Starch <=> D-Glucose 1-phosphate. Starch + Orthophosphate <=> Amylose + D-Glucose 1-phosphate (R02111, EC 2.4.1.1). Catalysed by glycogen phosphorylase: DA718_02095, DA718_02170; 4-alpha-glucanotransferase: DA718_02175; pullulanase: pulA (DA718_23400).
  Starch <=> Maltose + Dextrin. Starch <=> Dextrin + Maltose (R02112, EC 3.2.1.1). Catalysed by alpha-amylase: DA718_01090, DA718_10740.
  Maltodextrin <=> Maltose. Maltodextrin + H2O <=> Maltose (R11262, EC 3.2.1.1). Catalysed by alpha-amylase: DA718_01090, DA718_10740.
  alpha,alpha-Trehalose <=> D-Glucose. alpha,alpha-Trehalose + H2O <=> 2 D-Glucose (R00010, EC 3.2.1.28). Catalysed by alpha,alpha-trehalase: treF (DA718_01490), DA718_11415.
  L-Homoserine <=> O-Succinyl-L-homoserine. Succinyl-CoA + L-Homoserine <=> CoA + O-Succinyl-L-homoserine (R01777, EC 2.3.1.46). Catalysed by homoserine O-succinyltransferase/O-acetyltransferase: DA718_27730.
  O-Succinyl-L-homoserine <=> Succinate + L-Cystathionine. O-Succinyl-L-homoserine + L-Cysteine <=> L-Cystathionine + Succinate (R03260, EC 2.5.1.48). Catalysed by cystathionine gamma-synthase: DA718_28815.
  Succinate <=> Succinyl-CoA. ATP + Succinate + CoA <=> ADP + Orthophosphate + Succinyl-CoA (R00405, EC 6.2.1.5). Catalysed by succinyl-CoA synthetase alpha subunit: sucD (DA718_19705); succinyl-CoA synthetase beta subunit: DA718_19710.
  Succinate <=> Fumarate. Quinone + Succinate <=> Hydroquinone + Fumarate (R02164, EC 1.3.5.1). Catalysed by succinate dehydrogenase flavoprotein subunit: DA718_19730; succinate dehydrogenase iron-sulfur subunit: DA718_19725; succinate dehydrogenase cytochrome b subunit: DA718_19740; succinate dehydrogenase membrane anchor subunit: DA718_19735; succinate dehydrogenase flavoprotein subunit: DA718_26470; succinate dehydrogenase iron-sulfur subunit: DA718_26475; succinate dehydrogenase subunit C: frdC (DA718_26480); succinate dehydrogenase subunit D: frdD (DA718_26485).
  L-Threonine <=> Glycine. L-Threonine <=> Glycine + Acetaldehyde (R00751, EC 4.1.2.48). Catalysed by threonine aldolase: DA718_18785.
  L-Threonine <=> 2-Oxobutanoate. L-Threonine <=> 2-Oxobutanoate + Ammonia (R00996, EC 4.3.1.19). Catalysed by threonine dehydratase: ilvA.
  Fe-coproporphyrin III <=> Coproporphyrin III. Fe-coproporphyrin III + 2 H+ <=> Coproporphyrin III + Fe2+ (R11329, EC 4.99.1.9). Catalysed by protoporphyrin/coproporphyrin ferrochelatase: DA718_21820.
  Aminofructose 6-phosphate <=> Iminoerythrose 4-phosphate. Aminofructose 6-phosphate + D-Ribose 5-phosphate <=> Iminoerythrose 4-phosphate + Sedoheptulose 7-phosphate (R06590, EC 2.2.1.1). Catalysed by transketolase: tkt, DA718_08385, DA718_08390, DA718_18625, DA718_18630, DA718_19175, DA718_19180, DA718_20520, DA718_20525.
  Cadaverine <=> 5-Aminopentanal. Cadaverine + H2O + Oxygen <=> 5-Aminopentanal + Ammonia + Hydrogen peroxide (R06740, EC 1.4.3.21). Catalysed by primary-amine oxidase: DA718_15585.
  AMP <=> ADP. ATP + AMP <=> 2 ADP (R00127, EC 2.7.4.3). Catalysed by adenylate kinase: DA718_21825.
  IMP <=> 1-(5'-Phosphoribosyl)-5-formamido-4-imidazolecarboxamide. IMP + H2O <=> 1-(5'-Phosphoribosyl)-5-formamido-4-imidazolecarboxamide (R01127, EC 3.5.4.10). Catalysed by phosphoribosylaminoimidazolecarboxamide formyltransferase / IMP cyclohydrolase: purH (DA718_27760).
  IMP <=> Xanthosine 5'-phosphate. IMP + NAD+ + H2O <=> Xanthosine 5'-phosphate + NADH + H+ (R01130, EC 1.1.1.205). Catalysed by IMP dehydrogenase: guaB (DA718_07560).
  Xanthosine 5'-phosphate <=> Xanthine. Xanthosine 5'-phosphate + Diphosphate <=> Xanthine + 5-Phospho-alpha-D-ribose 1-diphosphate (R02142, EC 2.4.2.22, 2.4.2.8). Catalysed by hypoxanthine phosphoribosyltransferase: DA718_23565; xanthine phosphoribosyltransferase: DA718_22940.
  Xanthosine 5'-phosphate <=> Xanthosine. Xanthosine 5'-phosphate + H2O <=> Xanthosine + Orthophosphate (R02719, EC 3.1.3.5). Catalysed by 5'-nucleotidase: DA718_19950; 5'/3'-nucleotidase: surE (DA718_05945), surE (DA718_25145); 5'-nucleotidase / UDP-sugar diphosphatase: DA718_21780.
  Xanthosine <=> Xanthine. Xanthosine + Orthophosphate <=> Xanthine + alpha-D-Ribose 1-phosphate (R02297, EC 2.4.2.1). Catalysed by purine-nucleoside phosphorylase: xapA (DA718_07975); purine-nucleoside phosphorylase: deoD (DA718_24480); purine/pyrimidine-nucleoside phosphorylase: ppnP (DA718_22450).
  L-Asparagine <=> L-Aspartate. ATP + L-Aspartate + Ammonia <=> AMP + Diphosphate + L-Asparagine (R00483, EC 6.3.1.1). Catalysed by aspartate--ammonia ligase: DA718_29365.
  L-Asparagine <=> L-Aspartate. L-Asparagine + H2O <=> L-Aspartate + Ammonia (R00485, EC 3.5.1.1). Catalysed by L-asparaginase: DA718_16610; L-asparaginase / beta-aspartyl-peptidase: iaaA (DA718_18995).
  Sulfate <=> Adenylyl sulfate. ATP + Sulfate <=> Diphosphate + Adenylyl sulfate (R00529, EC 2.7.7.4). Catalysed by sulfate adenylyltransferase subunit 1: cysN (DA718_05910); sulfate adenylyltransferase subunit 2: cysD (DA718_05905).
  L-Asparagine <=> L-Aspartate. ATP + L-Aspartate + L-Glutamine + H2O <=> AMP + Diphosphate + L-Asparagine + L-Glutamate (R00578, EC 6.3.5.4). Catalysed by asparagine synthase (glutamine-hydrolysing): DA718_19955.
  N-Acetylornithine <=> L-Ornithine. N-Acetylornithine + H2O <=> Acetate + L-Ornithine (R00669, EC 3.5.1.16). Catalysed by acetylornithine deacetylase: argE (DA718_15725), DA718_28710.
  (S)-Lactate <=> Pyruvate. (S)-Lactate + NAD+ <=> Pyruvate + NADH + H+ (R00703, EC 1.1.1.27). Catalysed by L-lactate dehydrogenase: DA718_13845.
  Ethanol <=> Acetaldehyde. Ethanol + NADP+ <=> Acetaldehyde + NADPH + H+ (R00746, EC 1.1.1.2). Catalysed by alcohol/geraniol dehydrogenase (NADP+): DA718_25630; alcohol dehydrogenase (NADP+): DA718_00515.
  Ethanol <=> Acetaldehyde. Ethanol + NAD+ <=> Acetaldehyde + NADH + H+ (R00754, EC 1.1.1.1). Catalysed by S-(hydroxymethyl)glutathione dehydrogenase / alcohol dehydrogenase: DA718_15385, DA718_21480; alcohol dehydrogenase: eutG (DA718_07785); acetaldehyde dehydrogenase / alcohol dehydrogenase: adhE (DA718_11755), adhE (DA718_19170), adhE (DA718_25910); alcohol dehydrogenase, propanol-preferring: adhP (DA718_14840); alcohol dehydrogenase: fucO (DA718_28980).
  5-Phosphoribosylamine <=> 5-Phospho-alpha-D-ribose 1-diphosphate. 5-Phosphoribosylamine + Diphosphate + L-Glutamate <=> L-Glutamine + 5-Phospho-alpha-D-ribose 1-diphosphate + H2O (R01072, EC 2.4.2.14). Catalysed by amidophosphoribosyltransferase: DA718_08265.
  L-Leucine <=> 4-Methyl-2-oxopentanoate. L-Leucine + 2-Oxoglutarate <=> 4-Methyl-2-oxopentanoate + L-Glutamate (R01090, EC 2.6.1.42). Catalysed by branched-chain amino acid aminotransferase: DA718_28580.
  Phenyllactate <=> Phenylpyruvate. Phenyllactate + NAD+ <=> Phenylpyruvate + NADH + H+ (R01370, EC 1.1.1.237). Catalysed by hydroxycarboxylate dehydrogenase B: DA718_12245.
  Phenyllactate <=> Phenylpyruvate. Phenyllactate + NADP+ <=> Phenylpyruvate + NADPH + H+ (R01371, EC 1.1.1.237). Catalysed by hydroxycarboxylate dehydrogenase B: DA718_12245.
  alpha-D-Glucose <=> beta-D-Glucose (R01602, EC 5.1.3.3). Catalysed by aldose 1-epimerase: DA718_07385, galM (DA718_19485), DA718_29175.
  beta-D-Glucose <=> beta-D-Glucose 6-phosphate. ATP + beta-D-Glucose <=> ADP + beta-D-Glucose 6-phosphate (R01600, EC 2.7.1.2). Catalysed by glucokinase: DA718_08075.
  Apo-[acyl-carrier protein] <=> Acyl-carrier protein. CoA + Apo-[acyl-carrier protein] <=> Adenosine 3',5'-bisphosphate + Acyl-carrier protein (R01625, EC 2.7.8.7). Catalysed by holo-[acyl-carrier protein] synthase: DA718_07260; enterobactin synthetase component D / holo-[acyl-carrier protein] synthase: entD.
  alpha-D-Glucose <=> alpha-D-Glucose 6-phosphate. ATP + alpha-D-Glucose <=> ADP + alpha-D-Glucose 6-phosphate (R01786, EC 2.7.1.2). Catalysed by glucokinase: DA718_08075.
  (S)-3-Hydroxybutanoyl-CoA <=> Acetoacetyl-CoA. (S)-3-Hydroxybutanoyl-CoA + NAD+ <=> Acetoacetyl-CoA + NADH + H+ (R01975, EC 1.1.1.35). Catalysed by 3-hydroxyacyl-CoA dehydrogenase / enoyl-CoA hydratase / 3-hydroxybutyryl-CoA epimerase: fadJ (DA718_08135); 3-hydroxyacyl-CoA dehydrogenase / enoyl-CoA hydratase / 3-hydroxybutyryl-CoA epimerase / enoyl-CoA isomerase: fadB (DA718_27995).
  N-Acetylornithine <=> N-Acetyl-L-glutamate 5-semialdehyde. N-Acetylornithine + 2-Oxoglutarate <=> N-Acetyl-L-glutamate 5-semialdehyde + L-Glutamate (R02283, EC 2.6.1.11). Catalysed by acetylornithine/N-succinyldiaminopimelate aminotransferase: DA718_02370.
  Prunasin <=> Mandelonitrile. Prunasin + H2O <=> Mandelonitrile + D-Glucose (R02558, EC 3.2.1.21). Catalysed by beta-glucosidase: bglX, DA718_11430, DA718_16275; beta-glucosidase: DA718_29860.
  (R,R)-Butane-2,3-diol <=> (R)-Acetoin. (R,R)-Butane-2,3-diol + NAD+ <=> (R)-Acetoin + NADH + H+ (R02946, EC 1.1.1.4). Catalysed by meso-butanediol dehydrogenase / (S,S)-butanediol dehydrogenase / diacetyl reductase: DA718_04950, DA718_20560.
  Prunasin <=> Amygdalin. Prunasin + D-Glucose <=> Amygdalin + H2O (R02985, EC 3.2.1.21). Catalysed by beta-glucosidase: bglX, DA718_11430, DA718_16275; beta-glucosidase: DA718_29860.
  (S)-3-Hydroxybutanoyl-CoA <=> Crotonoyl-CoA. (S)-3-Hydroxybutanoyl-CoA <=> Crotonoyl-CoA + H2O (R03026, EC 4.2.1.150, 4.2.1.17). Catalysed by enoyl-CoA hydratase: DA718_15550; short-chain-enoyl-CoA hydratase: DA718_12380, DA718_26225; 3-hydroxyacyl-CoA dehydrogenase / enoyl-CoA hydratase / 3-hydroxybutyryl-CoA epimerase: fadJ; 3-hydroxyacyl-CoA dehydrogenase / enoyl-CoA hydratase / 3-hydroxybutyryl-CoA epimerase / enoyl-CoA isomerase: fadB.
  (R)-3-(4-Hydroxyphenyl)lactate <=> 3-(4-Hydroxyphenyl)pyruvate. (R)-3-(4-Hydroxyphenyl)lactate + NAD+ <=> 3-(4-Hydroxyphenyl)pyruvate + NADH + H+ (R03337, EC 1.1.1.237). Catalysed by hydroxycarboxylate dehydrogenase B: DA718_12245.
  (R)-3-(4-Hydroxyphenyl)lactate <=> 3-(4-Hydroxyphenyl)pyruvate. (R)-3-(4-Hydroxyphenyl)lactate + NADP+ <=> 3-(4-Hydroxyphenyl)pyruvate + NADPH + H+ (R03339, EC 1.1.1.237). Catalysed by hydroxycarboxylate dehydrogenase B: DA718_12245.
  (S,S)-Butane-2,3-diol <=> (S)-Acetoin. (S,S)-Butane-2,3-diol + NAD+ <=> (S)-Acetoin + NADH + H+ (R03707, EC 1.1.1.76). Catalysed by meso-butanediol dehydrogenase / (S,S)-butanediol dehydrogenase / diacetyl reductase: DA718_04950, DA718_20560.
  5-Phosphoribosylamine <=> 5'-Phosphoribosylglycinamide. ATP + 5-Phosphoribosylamine + Glycine <=> ADP + Orthophosphate + 5'-Phosphoribosylglycinamide (R04144, EC 6.3.4.13). Catalysed by phosphoribosylamine---glycine ligase: purD (DA718_27765).
  5'-Phosphoribosylglycinamide <=> 5'-Phosphoribosyl-N-formylglycinamide. 10-Formyltetrahydrofolate + 5'-Phosphoribosylglycinamide <=> Tetrahydrofolate + 5'-Phosphoribosyl-N-formylglycinamide (R04325, EC 2.1.2.2). Catalysed by phosphoribosylglycinamide formyltransferase 1: DA718_07600.
  5'-Phosphoribosyl-N-formylglycinamide <=> 2-(Formamido)-N1-(5'-phosphoribosyl)acetamidine. ATP + 5'-Phosphoribosyl-N-formylglycinamide + L-Glutamine + H2O <=> ADP + Orthophosphate + 2-(Formamido)-N1-(5'-phosphoribosyl)acetamidine + L-Glutamate (R04463, EC 6.3.5.3). Catalysed by phosphoribosylformylglycinamidine synthase: DA718_07310.
  2-(Formamido)-N1-(5'-phosphoribosyl)acetamidine <=> Aminoimidazole ribotide. ATP + 2-(Formamido)-N1-(5'-phosphoribosyl)acetamidine <=> ADP + Orthophosphate + Aminoimidazole ribotide (R04208, EC 6.3.3.1). Catalysed by phosphoribosylformylglycinamidine cyclo-ligase: DA718_07605.
  Aminoimidazole ribotide <=> 5-Carboxyamino-1-(5-phospho-D-ribosyl)imidazole. ATP + Aminoimidazole ribotide + HCO3- <=> ADP + Orthophosphate + 5-Carboxyamino-1-(5-phospho-D-ribosyl)imidazole (R07404, EC 6.3.4.18). Catalysed by 5-(carboxyamino)imidazole ribonucleotide synthase: DA718_21210.
  5-Carboxyamino-1-(5-phospho-D-ribosyl)imidazole <=> 1-(5-Phospho-D-ribosyl)-5-amino-4-imidazolecarboxylate (R07405, EC 5.4.99.18). Catalysed by 5-(carboxyamino)imidazole ribonucleotide mutase: purE (DA718_21205).
  1-(5-Phospho-D-ribosyl)-5-amino-4-imidazolecarboxylate <=> 1-(5'-Phosphoribosyl)-5-amino-4-(N-succinocarboxamide)-imidazole. ATP + 1-(5-Phospho-D-ribosyl)-5-amino-4-imidazolecarboxylate + L-Aspartate <=> ADP + Orthophosphate + 1-(5'-Phosphoribosyl)-5-amino-4-(N-succinocarboxamide)-imidazole (R04591, EC 6.3.2.6). Catalysed by phosphoribosylaminoimidazole-succinocarboxamide synthase: DA718_07670.
  1-(5'-Phosphoribosyl)-5-amino-4-(N-succinocarboxamide)-imidazole <=> 1-(5'-Phosphoribosyl)-5-amino-4-imidazolecarboxamide. 1-(5'-Phosphoribosyl)-5-amino-4-(N-succinocarboxamide)-imidazole <=> Fumarate + 1-(5'-Phosphoribosyl)-5-amino-4-imidazolecarboxamide (R04559, EC 4.3.2.2). Catalysed by adenylosuccinate lyase: DA718_16960.
  1-(5'-Phosphoribosyl)-5-amino-4-imidazolecarboxamide <=> 1-(5'-Phosphoribosyl)-5-formamido-4-imidazolecarboxamide. 10-Formyltetrahydrofolate + 1-(5'-Phosphoribosyl)-5-amino-4-imidazolecarboxamide <=> Tetrahydrofolate + 1-(5'-Phosphoribosyl)-5-formamido-4-imidazolecarboxamide (R04560, EC 2.1.2.3). Catalysed by phosphoribosylaminoimidazolecarboxamide formyltransferase / IMP cyclohydrolase: purH.
  5'-Phosphoribosylglycinamide <=> 5'-Phosphoribosyl-N-formylglycinamide. Formate + ATP + 5'-Phosphoribosylglycinamide <=> ADP + Orthophosphate + 5'-Phosphoribosyl-N-formylglycinamide (R06974, EC 6.3.1.21). Catalysed by phosphoribosylglycinamide formyltransferase 2: DA718_11030.
  (2S,3S)-3-Hydroxy-2-methylbutanoyl-CoA <=> 2-Methylacetoacetyl-CoA. (2S,3S)-3-Hydroxy-2-methylbutanoyl-CoA + NAD+ <=> 2-Methylacetoacetyl-CoA + NADH + H+ (R04203, EC 1.1.1.35). Catalysed by 3-hydroxyacyl-CoA dehydrogenase / enoyl-CoA hydratase / 3-hydroxybutyryl-CoA epimerase: fadJ; 3-hydroxyacyl-CoA dehydrogenase / enoyl-CoA hydratase / 3-hydroxybutyryl-CoA epimerase / enoyl-CoA isomerase: fadB.
  (2S,3S)-3-Hydroxy-2-methylbutanoyl-CoA <=> 2-Methylbut-2-enoyl-CoA. (2S,3S)-3-Hydroxy-2-methylbutanoyl-CoA <=> 2-Methylbut-2-enoyl-CoA + H2O (R04204, EC 4.2.1.17). Catalysed by enoyl-CoA hydratase: DA718_15550; 3-hydroxyacyl-CoA dehydrogenase / enoyl-CoA hydratase / 3-hydroxybutyryl-CoA epimerase: fadJ; 3-hydroxyacyl-CoA dehydrogenase / enoyl-CoA hydratase / 3-hydroxybutyryl-CoA epimerase / enoyl-CoA isomerase: fadB.
  2-Octaprenyl-6-methoxy-1,4-benzoquinone <=> 2-Octaprenyl-3-methyl-6-methoxy-1,4-benzoquinone. 2-Octaprenyl-6-methoxy-1,4-benzoquinone + S-Adenosyl-L-methionine <=> 2-Octaprenyl-3-methyl-6-methoxy-1,4-benzoquinone + S-Adenosyl-L-homocysteine (R04990). Catalysed by demethylmenaquinone methyltransferase / 2-methoxy-6-polyprenyl-1,4-benzoquinol methylase: ubiE.
  2-Octaprenyl-3-methyl-5-hydroxy-6-methoxy-1,4-benzoquinone <=> Ubiquinone-8. 2-Octaprenyl-3-methyl-5-hydroxy-6-methoxy-1,4-benzoquinone + S-Adenosyl-L-methionine <=> Ubiquinone-8 + S-Adenosyl-L-homocysteine (R05614, EC 2.1.1.64). Catalysed by 2-polyprenyl-6-hydroxyphenyl methylase / 3-demethylubiquinone-9 3-methyltransferase: ubiG.
  meso-2,3-Butanediol <=> (R)-Acetoin. meso-2,3-Butanediol + NAD+ <=> (R)-Acetoin + NADH + H+ (R10505, EC 1.1.1.-). Catalysed by meso-butanediol dehydrogenase / (S,S)-butanediol dehydrogenase / diacetyl reductase: DA718_04950, DA718_20560.
  Links Sinigrin and Sinigrin-6-phosphate. Sinigrin + Protein N(pi)-phospho-L-histidine <=> Sinigrin-6-phosphate + Protein histidine (R13791, EC 2.7.1.-). Catalysed by beta-glucoside PTS system EIICBA component: bglF (DA718_09160), DA718_20920, bglF (DA718_29485).
  UDP-glucose <=> D-Glucose 1-phosphate. UTP + D-Glucose 1-phosphate <=> Diphosphate + UDP-glucose (R00289, EC 2.7.7.9). Catalysed by UTP--glucose-1-phosphate uridylyltransferase: galF (DA718_09715), galU (DA718_11735).
  D-Fructose <=> D-Fructose 6-phosphate. ATP + D-Fructose <=> ADP + D-Fructose 6-phosphate (R00760, EC 2.7.1.4). Catalysed by fructokinase: DA718_14690, DA718_20885, DA718_22440, DA718_22895.
  Sucrose <=> D-Fructose. Sucrose + H2O <=> D-Fructose + D-Glucose (R00801, EC 3.2.1.20, 3.2.1.26). Catalysed by alpha-glucosidase: malZ (DA718_22400); beta-fructofuranosidase: DA718_05160, DA718_20900.
  UDP-glucose <=> alpha,alpha'-Trehalose 6-phosphate. UDP-glucose + alpha-D-Glucose 6-phosphate <=> UDP + alpha,alpha'-Trehalose 6-phosphate (R02737, EC 2.4.1.15). Catalysed by trehalose 6-phosphate synthase: DA718_10880.
  alpha,alpha'-Trehalose 6-phosphate <=> alpha,alpha-Trehalose. alpha,alpha'-Trehalose 6-phosphate + H2O <=> alpha,alpha-Trehalose + Orthophosphate (R02778, EC 3.1.3.12). Catalysed by trehalose 6-phosphate phosphatase: DA718_10875.
  Enzyme N6-(dihydrolipoyl)lysine + NAD+ <=> Enzyme N6-(lipoyl)lysine + NADH + H+ (R07618, EC 1.8.1.4). Catalysed by dihydrolipoyl dehydrogenase: lpdA.
  Sinigrin-6-phosphate + H2O <=> Allyl isothiocyanate + Sulfate + D-Glucose 6-phosphate (R13792, EC 3.2.1.86). Catalysed by 6-phospho-beta-glucosidase: DA718_04700, DA718_05225, DA718_06270, DA718_06370, DA718_07615, ascB (DA718_09165), DA718_13070, DA718_19050, DA718_20915.

## Other genes on the map
  glpE (DA718_02130): thiosulfate sulfurtransferase GlpE [K02439; EC 2.8.1.1]
  plsX (DA718_17235): phosphate acyltransferase PlsX [K03621; EC 2.3.1.274]
  DA718_03380: SCP2 domain-containing protein [K24843]

## Modules complete in this genome
  Valine/isoleucine biosynthesis, pyruvate => valine / 2-oxobutanoate => isoleucine (M00019)
  Cysteine biosynthesis, serine => cysteine (M00021)
  Shikimate pathway, phosphoenolpyruvate + erythrose-4P => chorismate (M00022)
  Tryptophan biosynthesis, chorismate => tryptophan (M00023)
  Phenylalanine biosynthesis, chorismate => phenylpyruvate => phenylalanine (M00024)
  Riboflavin biosynthesis, plants and bacteria, GTP => riboflavin/FMN/FAD (M00125)
  C10-C20 isoprenoid biosynthesis, bacteria (M00364)
  Histidine biosynthesis, PRPP => histidine (M00026)
  Glyoxylate cycle (M00012)
  Menaquinone biosynthesis, chorismate (+ polyprenyl-PP) => menaquinol (M00116)
  Ubiquinone biosynthesis, prokaryotes, chorismate (+ polyprenyl-PP) => ubiquinol (M00117)
  Pantothenate biosynthesis, valine/L-aspartate => pantothenate (M00119)
  Threonine biosynthesis, aspartate => homoserine => threonine (M00018)
  Heme biosynthesis, plants and bacteria, glutamate => heme (M00121)
  C5 isoprenoid biosynthesis, non-mevalonate pathway (M00096)
  Leucine biosynthesis, 2-oxoisovalerate => 2-oxoisocaproate (M00432)
  Siroheme biosynthesis, glutamyl-tRNA => siroheme (M00846)
  Ubiquinone biosynthesis, O2-independent, prokaryotes, chorismate (+ polyprenyl-PP) => ubiquinol (M00989)
